Lipoic acid metabolism - Brucella suis ZW046
KEGG pathway bsg00785
Organism: Brucella suis ZW046 (Prokaryotes > Bacteria > Alphaproteobacteria > Brucella)
Derived from the reference map by orthology, which does not show that the pathway is active here.
Class: Metabolism > Metabolism of cofactors and vitamins

[Pyruvate oxidation, pyruvate => acetyl-CoA (module M00307, complete in this genome)]
1. Pyruvate + Thiamin diphosphate => 2-(alpha-Hydroxyethyl)thiamine diphosphate. Pyruvate + Thiamin diphosphate <=> 2-(alpha-Hydroxyethyl)thiamine diphosphate + CO2 (R00014, EC 1.2.4.1). Catalysed by pyruvate dehydrogenase E1 component subunit alpha: IY72_05355; pyruvate dehydrogenase E1 component subunit beta: IY72_05350.
2. 2-(alpha-Hydroxyethyl)thiamine diphosphate + Enzyme N6-(lipoyl)lysine <=> [Dihydrolipoyllysine-residue acetyltransferase] S-acetyldihydrolipoyllysine + Thiamin diphosphate (R03270, EC 1.2.4.1). Catalysed by pyruvate dehydrogenase E1 component subunit alpha: IY72_05355; pyruvate dehydrogenase E1 component subunit beta: IY72_05350.
3. [Dihydrolipoyllysine-residue acetyltransferase] S-acetyldihydrolipoyllysine => Acetyl-CoA + Enzyme N6-(dihydrolipoyl)lysine. Acetyl-CoA + Enzyme N6-(dihydrolipoyl)lysine <=> CoA + [Dihydrolipoyllysine-residue acetyltransferase] S-acetyldihydrolipoyllysine (R02569, EC 2.3.1.12). Catalysed by pyruvate dehydrogenase E2 component (dihydrolipoyllysine-residue acetyltransferase): IY72_05345, IY72_17190.
Alternative to steps 1-3: Pyruvate => Acetyl-CoA. Pyruvate + CoA + NAD+ <=> Acetyl-CoA + CO2 + NADH + H+ (R00209, EC 1.2.1.104). Catalysed by pyruvate dehydrogenase E1 component subunit alpha: IY72_05355; pyruvate dehydrogenase E1 component subunit beta: IY72_05350; dihydrolipoyl dehydrogenase: IY72_05340, IY72_09155, IY72_13225; pyruvate dehydrogenase E2 component (dihydrolipoyllysine-residue acetyltransferase): IY72_05345, IY72_17190.
4. Enzyme N6-(dihydrolipoyl)lysine <=> Enzyme N6-(lipoyl)lysine. Enzyme N6-(dihydrolipoyl)lysine + NAD+ <=> Enzyme N6-(lipoyl)lysine + NADH + H+ (R07618, EC 1.8.1.4). Catalysed by dihydrolipoyl dehydrogenase: IY72_05340, IY72_09155, IY72_13225.

[Lipoic acid biosynthesis, plants and bacteria, octanoyl-ACP => dihydrolipoyl-E2/H (module M00881, complete in this genome)]
1. Octanoyl-[acp] => [Lipoyl-carrier protein E2]-N6-octanoyl-L-lysine. Octanoyl-[acp] + Lipoyl-carrier protein E2 <=> [Lipoyl-carrier protein E2]-N6-octanoyl-L-lysine + Acyl-carrier protein (R12427, EC 2.3.1.181). Catalysed by lipoyl(octanoyl) transferase: IY72_13560.
2. [Lipoyl-carrier protein E2]-N6-octanoyl-L-lysine => Enzyme N6-(dihydrolipoyl)lysine. [Lipoyl-carrier protein E2]-N6-octanoyl-L-lysine + [Fe-S] cluster scaffold protein carrying a [4Fe-4S]2+ cluster + 2 S-Adenosyl-L-methionine + 2 Reduced [2Fe-2S] ferredoxin + 8 H+ <=> Enzyme N6-(dihydrolipoyl)lysine + [Fe-S] cluster scaffold protein + 2 Hydrogen sulfide + 4 Fe2+ + 2 L-Methionine + 2 5'-Deoxyadenosine + 2 Oxidized [2Fe-2S] ferredoxin (R12423, EC 2.8.1.8). Catalysed by lipoyl synthase: IY72_05330.
3. From the substrate of step 1: Octanoyl-[acp] => [Glycine cleavage system H]-N6-octanoyl-L-lysine. Octanoyl-[acp] + Glycine cleavage system H <=> [Glycine cleavage system H]-N6-octanoyl-L-lysine + Acyl-carrier protein (R12428, EC 2.3.1.181). Catalysed by lipoyl(octanoyl) transferase: IY72_13560.
4. [Glycine cleavage system H]-N6-octanoyl-L-lysine => Dihydrolipoylprotein. [Glycine cleavage system H]-N6-octanoyl-L-lysine + [Fe-S] cluster scaffold protein carrying a [4Fe-4S]2+ cluster + 2 S-Adenosyl-L-methionine + 2 Reduced [2Fe-2S] ferredoxin + 8 H+ <=> Dihydrolipoylprotein + [Fe-S] cluster scaffold protein + 2 Hydrogen sulfide + 4 Fe2+ + 2 L-Methionine + 2 5'-Deoxyadenosine + 2 Oxidized [2Fe-2S] ferredoxin (R12424, EC 2.8.1.8). Catalysed by lipoyl synthase: IY72_05330.

[Glycine cleavage system (module M00621, complete in this genome)]
1. Glycine + Lipoylprotein <=> [Protein]-S8-aminomethyldihydrolipoyllysine + CO2 (R03425, EC 1.4.4.2). Catalysed by glycine cleavage system P protein (glycine dehydrogenase): IY72_14600.
2. [Protein]-S8-aminomethyldihydrolipoyllysine + Tetrahydrofolate <=> Dihydrolipoylprotein + 5,10-Methylenetetrahydrofolate + Ammonia (R04125, EC 2.1.2.10). Catalysed by glycine cleavage system T protein (aminomethyltransferase): IY72_14610.
3. Dihydrolipoylprotein <=> Lipoylprotein. Dihydrolipoylprotein + NAD+ <=> Lipoylprotein + NADH + H+ (R03815, EC 1.8.1.4). Catalysed by dihydrolipoyl dehydrogenase: IY72_05340, IY72_09155, IY72_13225.
4. From the substrate of step 2: Glycine + Tetrahydrofolate => Ammonia + 5,10-Methylenetetrahydrofolate. Glycine + Tetrahydrofolate + NAD+ <=> 5,10-Methylenetetrahydrofolate + Ammonia + CO2 + NADH + H+ (R01221, EC 1.4.1.27). Catalysed by glycine cleavage system P protein (glycine dehydrogenase): IY72_14600; dihydrolipoyl dehydrogenase: IY72_05340, IY72_09155, IY72_13225; glycine cleavage system T protein (aminomethyltransferase): IY72_14610; glycine cleavage system H protein: IY72_14605.

[Further reactions]
Links Enzyme N6-(dihydrolipoyl)lysine + 2-Methylpropanoyl-CoA and [Dihydrolipoyllysine-residue (2-methylpropanoyl)transferase] S-(2-methylpropanoyl)dihydrolipoyllysine. 2-Methylpropanoyl-CoA + Enzyme N6-(dihydrolipoyl)lysine <=> CoA + [Dihydrolipoyllysine-residue (2-methylpropanoyl)transferase] S-(2-methylpropanoyl)dihydrolipoyllysine (R02662, EC 2.3.1.168). Catalysed by 2-oxoisovalerate dehydrogenase E2 component (dihydrolipoyl transacylase): IY72_13220.
Links Enzyme N6-(dihydrolipoyl)lysine + (S)-2-Methylbutanoyl-CoA and [Dihydrolipoyllysine-residue (2-methylpropanoyl)transferase] S-(2-methylbutanoyl)dihydrolipoyllysine. (S)-2-Methylbutanoyl-CoA + Enzyme N6-(dihydrolipoyl)lysine <=> CoA + [Dihydrolipoyllysine-residue (2-methylpropanoyl)transferase] S-(2-methylbutanoyl)dihydrolipoyllysine (R03174, EC 2.3.1.168). Catalysed by 2-oxoisovalerate dehydrogenase E2 component (dihydrolipoyl transacylase): IY72_13220.
Links Enzyme N6-(dihydrolipoyl)lysine + 3-Methylbutanoyl-CoA and [Dihydrolipoyllysine-residue (2-methylpropanoyl)transferase] S-(3-methylbutanoyl)dihydrolipoyllysine. 3-Methylbutanoyl-CoA + Enzyme N6-(dihydrolipoyl)lysine <=> CoA + [Dihydrolipoyllysine-residue (2-methylpropanoyl)transferase] S-(3-methylbutanoyl)dihydrolipoyllysine (R04097, EC 2.3.1.168). Catalysed by 2-oxoisovalerate dehydrogenase E2 component (dihydrolipoyl transacylase): IY72_13220.
2-Oxoglutarate + Thiamin diphosphate => 3-Carboxy-1-hydroxypropyl-ThPP. 2-Oxoglutarate + Thiamin diphosphate <=> 3-Carboxy-1-hydroxypropyl-ThPP + CO2 (R00621, EC 1.2.4.2). Catalysed by 2-oxoglutarate dehydrogenase E1 component: sucA (IY72_09180).
3-Carboxy-1-hydroxypropyl-ThPP + Enzyme N6-(lipoyl)lysine <=> [Dihydrolipoyllysine-residue succinyltransferase] S-succinyldihydrolipoyllysine + Thiamin diphosphate (R03316, EC 1.2.4.2). Catalysed by 2-oxoglutarate dehydrogenase E1 component: sucA.
Links Thiamin diphosphate + 3-Methyl-2-oxobutanoic acid and 2-Methyl-1-hydroxypropyl-ThPP. 3-Methyl-2-oxobutanoic acid + Thiamin diphosphate <=> 2-Methyl-1-hydroxypropyl-ThPP + CO2 (R07599, EC 1.2.4.4). Catalysed by 2-oxoisovalerate dehydrogenase E1 component subunit alpha: IY72_13210; 2-oxoisovalerate dehydrogenase E1 component subunit beta: IY72_13215; 2-oxoisovalerate dehydrogenase E1 component: IY72_17185.
Links 2-Methyl-1-hydroxypropyl-ThPP + Enzyme N6-(lipoyl)lysine and Thiamin diphosphate + [Dihydrolipoyllysine-residue (2-methylpropanoyl)transferase] S-(2-methylpropanoyl)dihydrolipoyllysine. 2-Methyl-1-hydroxypropyl-ThPP + Enzyme N6-(lipoyl)lysine <=> [Dihydrolipoyllysine-residue (2-methylpropanoyl)transferase] S-(2-methylpropanoyl)dihydrolipoyllysine + Thiamin diphosphate (R07600, EC 1.2.4.4). Catalysed by 2-oxoisovalerate dehydrogenase E1 component subunit alpha: IY72_13210; 2-oxoisovalerate dehydrogenase E1 component subunit beta: IY72_13215; 2-oxoisovalerate dehydrogenase E1 component: IY72_17185.
Links Thiamin diphosphate + 4-Methyl-2-oxopentanoate and 3-Methyl-1-hydroxybutyl-ThPP. 4-Methyl-2-oxopentanoate + Thiamin diphosphate <=> 3-Methyl-1-hydroxybutyl-ThPP + CO2 (R07601, EC 1.2.4.4). Catalysed by 2-oxoisovalerate dehydrogenase E1 component subunit alpha: IY72_13210; 2-oxoisovalerate dehydrogenase E1 component subunit beta: IY72_13215; 2-oxoisovalerate dehydrogenase E1 component: IY72_17185.
Links 3-Methyl-1-hydroxybutyl-ThPP + Enzyme N6-(lipoyl)lysine and Thiamin diphosphate + [Dihydrolipoyllysine-residue (2-methylpropanoyl)transferase] S-(3-methylbutanoyl)dihydrolipoyllysine. 3-Methyl-1-hydroxybutyl-ThPP + Enzyme N6-(lipoyl)lysine <=> [Dihydrolipoyllysine-residue (2-methylpropanoyl)transferase] S-(3-methylbutanoyl)dihydrolipoyllysine + Thiamin diphosphate (R07602, EC 1.2.4.4). Catalysed by 2-oxoisovalerate dehydrogenase E1 component subunit alpha: IY72_13210; 2-oxoisovalerate dehydrogenase E1 component subunit beta: IY72_13215; 2-oxoisovalerate dehydrogenase E1 component: IY72_17185.
Links Thiamin diphosphate + (S)-3-Methyl-2-oxopentanoic acid and 2-Methyl-1-hydroxybutyl-ThPP. (S)-3-Methyl-2-oxopentanoic acid + Thiamin diphosphate <=> 2-Methyl-1-hydroxybutyl-ThPP + CO2 (R07603, EC 1.2.4.4). Catalysed by 2-oxoisovalerate dehydrogenase E1 component subunit alpha: IY72_13210; 2-oxoisovalerate dehydrogenase E1 component subunit beta: IY72_13215; 2-oxoisovalerate dehydrogenase E1 component: IY72_17185.
Links 2-Methyl-1-hydroxybutyl-ThPP + Enzyme N6-(lipoyl)lysine and Thiamin diphosphate + [Dihydrolipoyllysine-residue (2-methylpropanoyl)transferase] S-(2-methylbutanoyl)dihydrolipoyllysine. 2-Methyl-1-hydroxybutyl-ThPP + Enzyme N6-(lipoyl)lysine <=> [Dihydrolipoyllysine-residue (2-methylpropanoyl)transferase] S-(2-methylbutanoyl)dihydrolipoyllysine + Thiamin diphosphate (R07604, EC 1.2.4.4). Catalysed by 2-oxoisovalerate dehydrogenase E1 component subunit alpha: IY72_13210; 2-oxoisovalerate dehydrogenase E1 component subunit beta: IY72_13215; 2-oxoisovalerate dehydrogenase E1 component: IY72_17185.
[Dihydrolipoyllysine-residue succinyltransferase] S-glutaryldihydrolipoyllysine => Enzyme N6-(dihydrolipoyl)lysine + Glutaryl-CoA. Glutaryl-CoA + Enzyme N6-(dihydrolipoyl)lysine <=> CoA + [Dihydrolipoyllysine-residue succinyltransferase] S-glutaryldihydrolipoyllysine (R02571, EC 2.3.1.61). Catalysed by 2-oxoglutarate dehydrogenase E2 component (dihydrolipoamide succinyltransferase): IY72_09175.
[Dihydrolipoyllysine-residue succinyltransferase] S-succinyldihydrolipoyllysine => Succinyl-CoA + Enzyme N6-(dihydrolipoyl)lysine. Succinyl-CoA + Enzyme N6-(dihydrolipoyl)lysine <=> CoA + [Dihydrolipoyllysine-residue succinyltransferase] S-succinyldihydrolipoyllysine (R02570, EC 2.3.1.61). Catalysed by 2-oxoglutarate dehydrogenase E2 component (dihydrolipoamide succinyltransferase): IY72_09175.

[Modules complete in this genome]
Glycine cleavage system (M00621)
Pyruvate oxidation, pyruvate => acetyl-CoA (M00307)
Lipoic acid biosynthesis, plants and bacteria, octanoyl-ACP => dihydrolipoyl-E2/H (M00881)
